Peptide metabolism in Blautia hydrogenotrophica DSM 10507
Subsystem of AGORA2 Blautia hydrogenotrophica DSM 10507, a genome-scale metabolic model of Blautia hydrogenotrophica DSM 10507, version 2.01. It holds 18 reactions and 3 genes.

reaction | equation | compartment | EC | gene rule | PMID
ALAASP1c: Hydrolysis of L-alanyl-L-aspartate | L-alanyl-L-aspartate + H2O <=> L-alanine + L-aspartate | cytosol | 3.4.11.23 | 476272.5.peg.2265 or (476272.5.peg.252 and 476272.5.peg.253) | -
ALAGLN1c: Hydrolysis of L-alanyl-L-glutamine | L-alanyl-L-glutamine + H2O <=> L-alanine + L-glutamine | cytosol | 3.4.11.23 | 476272.5.peg.2265 or (476272.5.peg.252 and 476272.5.peg.253) | -
ALAGLU1c: Hydrolysis of L-alanyl-L-glutamate | L-alanyl-L-glutamate + H2O <=> L-alanine + L-glutamate | cytosol | 3.4.11.23 | 476272.5.peg.2265 or (476272.5.peg.252 and 476272.5.peg.253) | -
ALAGLY1c: Hydrolysis of L-alanylglycine | L-alanylglycine + H2O <=> L-alanine + Glycine | cytosol | 3.4.11.23 | 476272.5.peg.2265 or (476272.5.peg.252 and 476272.5.peg.253) | -
ALAHIS1c: Hydrolysis of L-alanyl-L-histidine | L-alanyl-L-histidine + H2O <=> L-alanine + L-histidine | cytosol | 3.4.11.23 | 476272.5.peg.2265 or (476272.5.peg.252 and 476272.5.peg.253) | -
ALALEU1c: Hydrolysis of L-alanyl-L-leucine | L-alanyl-L-leucine + H2O <=> L-alanine + L-leucine | cytosol | 3.4.11.23 | 476272.5.peg.2265 or (476272.5.peg.252 and 476272.5.peg.253) | -
ALATHR1c: Hydrolysis of L-alanyl-L-threonine | L-alanyl-L-threonine + H2O <=> L-alanine + L-threonine | cytosol | 3.4.11.23 | 476272.5.peg.2265 or (476272.5.peg.252 and 476272.5.peg.253) | -
METALA1c: Hydrolysis of L-methionyl-L-alanine | H2O + L-methionyl-L-alanine <=> L-alanine + L-methionine | cytosol | 3.4.11.23 | 476272.5.peg.2265 or (476272.5.peg.252 and 476272.5.peg.253) | -
GLYMET1c: Hydrolysis of Glycyl-L-methionine | Glycyl-L-methionine + H2O <=> Glycine + L-methionine | cytosol | 3.4.11.23 | 476272.5.peg.2265 or (476272.5.peg.252 and 476272.5.peg.253) | -
GLYASN1c: Hydrolysis of Glycyl-L-asparagine | Glycyl-L-asparagine + H2O <=> L-asparagine + Glycine | cytosol | 3.4.11.23 | 476272.5.peg.2265 or (476272.5.peg.252 and 476272.5.peg.253) | -
GLYASP1c: Hydrolysis of Glycyl-L-aspartate | Glycyl-L-aspartate + H2O <=> L-aspartate + Glycine | cytosol | 3.4.11.23 | 476272.5.peg.2265 or (476272.5.peg.252 and 476272.5.peg.253) | -
GLYGLN1c: Hydrolysis of Glycyl-L-glutamine | Glycyl-L-glutamine + H2O <=> L-glutamine + Glycine | cytosol | 3.4.11.23 | 476272.5.peg.2265 or (476272.5.peg.252 and 476272.5.peg.253) | -
GLYGLU1c: Hydrolysis of Glycyl-L-glutamate | Glycyl-L-glutamate + H2O <=> L-glutamate + Glycine | cytosol | 3.4.11.23 | 476272.5.peg.2265 or (476272.5.peg.252 and 476272.5.peg.253) | -
GLYLEUHYDROc: Hydrolysis of Glycylleucine | Glycylleucine + H2O <=> Glycine + L-leucine | cytosol | 3.4.11.2 | 476272.5.peg.2265 or (476272.5.peg.252 and 476272.5.peg.253) | -
GLYPHEHYc: Hydrolysis of Glycylphenylalanine | Glycylphenylalanine + H2O <=> Glycine + L-phenylalanine | cytosol | 3.4.11.2 | 476272.5.peg.2265 or (476272.5.peg.252 and 476272.5.peg.253) | -
GLYPROPRO1c: Hydrolysis of Prolylglycine | Glycylproline + H2O <=> Glycine + L-proline | cytosol | 3.4.13.18 | 476272.5.peg.2265 or (476272.5.peg.252 and 476272.5.peg.253) | -
GLYTYR1c: Hydrolysis of Glycyl-L-tyrosine | Glycyl-L-tyrosine + H2O <=> Glycine + L-tyrosine | cytosol | 3.4.11.23 | 476272.5.peg.2265 or (476272.5.peg.252 and 476272.5.peg.253) | -
AMPTASEGC: Gly-Cys aminopeptidase | Gly-Cys + H2O => L-cysteine + Glycine | cytosol | - | 476272.5.peg.2265 or (476272.5.peg.252 and 476272.5.peg.253) | -

Genes: 476272.5.peg.2265, 476272.5.peg.252, 476272.5.peg.253